One subsystem of KBase model GCF_000006765.1, a genome-scale metabolic model of Pseudomonas aeruginosa PAO1: 4 reactions and 6 genes.
The model file names no subsystems; reactions are grouped by the subsystem or pathway that their identifiers have in BiGG, VMH, KEGG or MetaCyc, so a group may be only a fragment of its pathway.

1. 3-Hydroxy-L-kynurenine hydrolase, EC 3.7.1.3
   H2O + 3-Hydroxy-L-kynurenine => L-Alanine + H+ + 3-Hydroxyanthranilate  (cytosol)
   Genes: kynU

2. Indole-3-acetamide amidohydrolase, EC 3.5.1.4
   H2O + Indole-3-acetamide => NH3 + Indoleacetate  (cytosol)
   Genes: PA3598 and PA3797 and amiE

3. L-tryptophan:oxygen 2,3-oxidoreductase (decyclizing), EC 1.13.11.11, 1.13.11.52
   O2 + L-Tryptophan => N-Formylkynurenine  (cytosol)
   Genes: kynA

4. N-Formyl-L-kynurenine amidohydrolase, EC 3.5.1.9
   H2O + N-Formylkynurenine <=> Formate + H+ + L-Kynurenine  (cytosol)
   Genes: kynB

Genes: kynU, kynB, PA3598, PA3797, amiE, kynA

Subsystem: Tryptophan metabolism